Path2Models BMID000000140461: Biosynthesis of ansamycins
Organism: Kangiella koreensis (strain DSM 16069 / KCTC 12182 / SW-125)
1 reaction and 1 gene.
The model assigns no subsystems; reactions are grouped by the KEGG pathway of their KEGG reaction, so a group may be only a fragment of its pathway. Arrows are two-way because the pipeline did not curate directions.

reaction | equation | compartment | EC | gene rule | PMID
sedoheptulose-7-phosphate:D-glyceraldehyde-3-phosphate glycolaldehydetransferase | sedoheptulose 7-phosphate(2-) + 1-deoxy-1-imino-D-erythrose 4-phosphate <-> 3-amino-3-deoxy-D-fructose 6-phosphate + D-ribose 5-phosphate | intracellular | 2.2.1.-, 2.2.1.1 | Kkor_2483 | -